2585118.3 (emmamglass/ProbioticsAndWomensHealth): Thiamine metabolism
Organism: Alistipes communis
7 reactions and 10 genes.
The model file names no subsystems; reactions are grouped by the subsystem or pathway that their identifiers have in BiGG, VMH, KEGG or MetaCyc, so a group may be only a fragment of its pathway.
Identifiers like peo:AS203_08770 are KEGG genes, often of other species, which seem to stand in for this genome's matching genes.

1. Hydroxymethylpyrimidine Kinase (Phosphorylating), EC 2.7.1.49
   Toxopyrimidine + ATP <=> ADP + H+ + 4-Amino-5-phosphomethyl-2-methylpyrimidine  (cytosol)
   Genes: peo:AS203_08770 or pmz:HMPREF0659_A6270 or pdt:Prede_1751

2. Hydroxymethylpyrimidine Phosphokinase, EC 2.7.4.7
   4-Amino-5-phosphomethyl-2-methylpyrimidine + ATP <=> 4-Amino-2-methyl-5-diphosphomethylpyrimidine + ADP  (cytosol)
   Genes: peo:AS203_08770 or pmz:HMPREF0659_A6270 or pdt:Prede_1751

3. 1-Deoxy-D-Xylulose-5-Phosphate Synthase, EC 2.2.1.7
   Pyruvate + H+ + Glyceraldehyde3-phosphate => CO2 + 1-deoxy-D-xylulose5-phosphate  (cytosol)
   Genes: acou:A5CBH24_09880

4. glycine oxidase, EC 1.4.3.19
   Glycine => Iminoglycine + 2 H+  (cytosol)
   Genes: rev:HUE57_16520

5. Rxnqt-4191.D, EC 3.1.3.-, 3.1.3.100, 3.1.3.2
   Thiamine phosphate + H2O => Thiamin + Phosphate + H+  (cytosol)
   Genes: acou:A5CBH24_13700 or psuu:Psuf_007680 or acou:A5CBH24_26490

6. Thiamin Diphosphate Phosphohydrolase, EC 3.6.1.15
   H2O + TPP <=> Phosphate + H+ + Thiamine phosphate  (cytosol)
   Genes: acou:A5CBH24_13700 or psuu:Psuf_007680

7. ATP:thiamin-phosphate phosphotransferase, EC 2.7.4.16
   ATP + Thiamine phosphate => ADP + TPP  (cytosol)
   Genes: acou:A5CBH24_02260 or acou:A5CBH24_15970

Genes: acou:A5CBH24_13700, psuu:Psuf_007680, acou:A5CBH24_26490, peo:AS203_08770, pmz:HMPREF0659_A6270, pdt:Prede_1751, acou:A5CBH24_09880, acou:A5CBH24_02260, acou:A5CBH24_15970, rev:HUE57_16520